A KEGG organism pathway
Organism: Escherichia coli O6:K2:H1 CFT073 (UPEC) (Prokaryotes > Bacteria > Enterobacteria > Escherichia)
The steps and any description are KEGG's general ones. This genome's genes are matched to them by orthology.

Reaction sequence 1
(1) Acetyl-CoA + Oxaloacetate <=> Citrate. Citrate + CoA <=> Acetyl-CoA + H2O + Oxaloacetate (R00351, EC 2.3.3.1, 2.3.3.5). Catalysed by citrate synthase: gltA (c0796); 2-methylcitrate synthase: prpC (c0452).
(2) Citrate <=> Isocitrate. Citrate <=> cis-Aconitate + H2O (R01325, EC 4.2.1.3). Catalysed by aconitate hydratase 2 / 2-methylisocitrate dehydratase: acnB (c0147); aconitate hydratase A / 2-methylisocitrate dehydratase: acnA (c1745). Then: Isocitrate <=> cis-Aconitate + H2O (R01900, EC 4.2.1.3). Catalysed by aconitate hydratase 2 / 2-methylisocitrate dehydratase: acnB; aconitate hydratase A / 2-methylisocitrate dehydratase: acnA. Alternatively: Citrate <=> Isocitrate (R01324, EC 4.2.1.3). Catalysed by aconitate hydratase 2 / 2-methylisocitrate dehydratase: acnB; aconitate hydratase A / 2-methylisocitrate dehydratase: acnA.
(3) Isocitrate => 2-Oxoglutarate. Isocitrate + NADP+ <=> Oxalosuccinate + NADPH + H+ (R01899, EC 1.1.1.42). Catalysed by isocitrate dehydrogenase: icdA (c1517). Then: Oxalosuccinate <=> 2-Oxoglutarate + CO2 (R00268, EC 1.1.1.42). Catalysed by isocitrate dehydrogenase: icdA. Alternatively: Isocitrate + NADP+ <=> 2-Oxoglutarate + CO2 + NADPH + H+ (R00267, EC 1.1.1.42). Catalysed by isocitrate dehydrogenase: icdA.
(4) 2-Oxoglutarate + Enzyme N6-(lipoyl)lysine => [Dihydrolipoyllysine-residue succinyltransferase] S-succinyldihydrolipoyllysine. 2-Oxoglutarate + Thiamin diphosphate <=> 3-Carboxy-1-hydroxypropyl-ThPP + CO2 (R00621, EC 1.2.4.2). Catalysed by 2-oxoglutarate dehydrogenase E1 component: sucA (c0803), c5032. Then: 3-Carboxy-1-hydroxypropyl-ThPP + Enzyme N6-(lipoyl)lysine <=> [Dihydrolipoyllysine-residue succinyltransferase] S-succinyldihydrolipoyllysine + Thiamin diphosphate (R03316, EC 1.2.4.2). Catalysed by 2-oxoglutarate dehydrogenase E1 component: sucA, c5032. Alternatively: 2-Oxoglutarate + Enzyme N6-(lipoyl)lysine <=> [Dihydrolipoyllysine-residue succinyltransferase] S-succinyldihydrolipoyllysine + CO2 (R01700, EC 1.2.4.2). Catalysed by 2-oxoglutarate dehydrogenase E1 component: sucA, c5032.
(5) [Dihydrolipoyllysine-residue succinyltransferase] S-succinyldihydrolipoyllysine <=> Succinyl-CoA + Enzyme N6-(dihydrolipoyl)lysine. Succinyl-CoA + Enzyme N6-(dihydrolipoyl)lysine <=> CoA + [Dihydrolipoyllysine-residue succinyltransferase] S-succinyldihydrolipoyllysine (R02570, EC 2.3.1.61). Catalysed by 2-oxoglutarate dehydrogenase E2 component (dihydrolipoamide succinyltransferase): sucB (c0804), c5034.
(6) Enzyme N6-(dihydrolipoyl)lysine <=> Enzyme N6-(lipoyl)lysine. Enzyme N6-(dihydrolipoyl)lysine + NAD+ <=> Enzyme N6-(lipoyl)lysine + NADH + H+ (R07618, EC 1.8.1.4). Catalysed by dihydrolipoyl dehydrogenase: lpdA (c0145), c5035.
(7) Succinyl-CoA <=> Succinate. ATP + Succinate + CoA <=> ADP + Orthophosphate + Succinyl-CoA (R00405, EC 6.2.1.5). Catalysed by succinyl-CoA synthetase alpha subunit: sucD (c0806), c5037; succinyl-CoA synthetase beta subunit: sucC (c0805), c5036.
(8) Succinate <=> Fumarate. Quinone + Succinate <=> Hydroquinone + Fumarate (R02164, EC 1.3.5.1). Catalysed by succinate dehydrogenase flavoprotein subunit: sdhA (c0801); succinate dehydrogenase iron-sulfur subunit: sdhB (c0802); succinate dehydrogenase cytochrome b subunit: sdhC (c0798); succinate dehydrogenase membrane anchor subunit: sdhD (c0800); succinate dehydrogenase flavoprotein subunit: frdA (c5242); succinate dehydrogenase iron-sulfur subunit: frdB (c5241); succinate dehydrogenase subunit C: frdC (c5240); succinate dehydrogenase subunit D: frdD (c5239).
(9) Fumarate <=> (S)-Malate. (S)-Malate <=> Fumarate + H2O (R01082, EC 4.2.1.2). Catalysed by fumarate hydratase D: ydhZ (c2069); fumarate hydratase, class I: fumA (c2004), fumB (c5127); fumarate hydratase, class II: fumC (c2003); fumarate hydratase E: yggD (c3512).
(10) (S)-Malate => Oxaloacetate. (S)-Malate + NAD+ <=> Oxaloacetate + NADH + H+ (R00342, EC 1.1.1.37). Catalysed by malate dehydrogenase: mdh (c3991). Alternatively: (S)-Malate + Quinone <=> Oxaloacetate + Hydroquinone (R00361, EC 1.1.5.4). Catalysed by malate dehydrogenase (quinone): yojH (c2751).

Reaction sequence 2 (genes listed for only part of it)
(1) Pyruvate + Thiamin diphosphate => 2-(alpha-Hydroxyethyl)thiamine diphosphate. Pyruvate + Thiamin diphosphate <=> 2-(alpha-Hydroxyethyl)thiamine diphosphate + CO2 (R00014, EC 1.2.4.1). Catalysed by pyruvate dehydrogenase E1 component: aceE (c0142).
(2) 2-(alpha-Hydroxyethyl)thiamine diphosphate + Enzyme N6-(lipoyl)lysine <=> [Dihydrolipoyllysine-residue acetyltransferase] S-acetyldihydrolipoyllysine + Thiamin diphosphate (R03270, EC 1.2.4.1). Catalysed by pyruvate dehydrogenase E1 component: aceE.
(3) [Dihydrolipoyllysine-residue acetyltransferase] S-acetyldihydrolipoyllysine <=> Acetyl-CoA + Enzyme N6-(dihydrolipoyl)lysine. Reaction R02569. No gene is listed for this step.
* Alternative to steps 1-3: Pyruvate => Acetyl-CoA. Pyruvate + CoA + NAD+ <=> Acetyl-CoA + CO2 + NADH + H+ (R00209, EC 1.2.1.104). Catalysed by pyruvate dehydrogenase E1 component: aceE; dihydrolipoyl dehydrogenase: lpdA, c5035. Alternatively: 2 Reduced ferredoxin + Acetyl-CoA + CO2 + 2 H+ <=> 2 Oxidized ferredoxin + Pyruvate + CoA (R01196, EC 1.2.7.1). Catalysed by pyruvate-ferredoxin/flavodoxin oxidoreductase: ydbK (c1823). Alternatively: Pyruvate + CoA + Oxidized flavodoxin <=> Acetyl-CoA + CO2 + Reduced flavodoxin (R10866, EC 1.2.8.1). Catalysed by pyruvate-ferredoxin/flavodoxin oxidoreductase: ydbK.
(4) Enzyme N6-(dihydrolipoyl)lysine <=> Enzyme N6-(lipoyl)lysine. Reaction R07618 (lpdA, c5035), as in step 6 of reaction sequence 1.

Further reactions
* Oxaloacetate => Phosphoenolpyruvate. ATP + Oxaloacetate <=> ADP + Phosphoenolpyruvate + CO2 (R00341, EC 4.1.1.49). Catalysed by phosphoenolpyruvate carboxykinase (ATP): pckA (c4176).

Compounds on the reference map, across all species
Pyruvate; Acetyl-CoA; 2-Oxoglutarate; Oxaloacetate; Succinate; Thiamin diphosphate; Phosphoenolpyruvate; Succinyl-CoA; Fumarate; (S)-Malate; Citrate; Isocitrate; cis-Aconitate; 2-(alpha-Hydroxyethyl)thiamine diphosphate; Oxalosuccinate; 3-Carboxy-1-hydroxypropyl-ThPP; Enzyme N6-(lipoyl)lysine; Enzyme N6-(dihydrolipoyl)lysine; [Dihydrolipoyllysine-residue succinyltransferase] S-succinyldihydrolipoyllysine; [Dihydrolipoyllysine-residue acetyltransferase] S-acetyldihydrolipoyllysine

Name of this pathway: Citrate cycle (TCA cycle) - Escherichia coli O6:K2:H1 CFT073 (UPEC)
KEGG pathway ecc00020
Class: Metabolism > Carbohydrate metabolism

The citrate cycle (TCA cycle, Krebs cycle) is an important aerobic pathway for the final steps of the oxidation of carbohydrates and fatty acids. The cycle starts with acetyl-CoA, the activated form of acetate, derived from glycolysis and pyruvate oxidation for carbohydrates and from beta oxidation of fatty acids. The two-carbon acetyl group in acetyl-CoA is transferred to the four-carbon compound of oxaloacetate to form the six-carbon compound of citrate. In a series of reactions two carbons in citrate are oxidized to CO2 and the reaction pathway supplies NADH for use in the oxidative phosphorylation and other metabolic processes. The pathway also supplies important precursor metabolites including 2-oxoglutarate. At the end of the cycle the remaining four-carbon part is transformed back to oxaloacetate. According to the genome sequence data, many organisms seem to lack genes for the full cycle, but contain genes for specific segments.

Modules complete in this genome
* Citrate cycle, first carbon oxidation, oxaloacetate => 2-oxoglutarate (M00010)
* Citrate cycle, second carbon oxidation, 2-oxoglutarate => oxaloacetate (M00011)
* Gluconeogenesis, oxaloacetate => fructose-6P (M00003)
* Citrate cycle (TCA cycle, Krebs cycle) (M00009)
* Pyruvate oxidation, pyruvate => acetyl-CoA (M00307)
* Methylcitrate cycle (M00982)

Related pathways
* Glycolysis / Gluconeogenesis; Ascorbate and aldarate metabolism; Fatty acid biosynthesis; Fatty acid degradation; Oxidative phosphorylation; Arginine biosynthesis; Alanine, aspartate and glutamate metabolism; Valine, leucine and isoleucine degradation; Tyrosine metabolism; D-Amino acid metabolism; Glyoxylate and dicarboxylate metabolism
